Ubiquinone and other terpenoid-quinone biosynthesis in an organism or community that the file does not name
Subsystem of Gonzalez2010_N_pharaonis_metabolism (ankueken/network_reduction_by_balanced_complexes), a genome-scale metabolic model of an organism or community that the file does not name. It holds 12 reactions.
The model file names no subsystems; reactions are grouped by the subsystem or pathway that their identifiers have in BiGG, VMH, KEGG or MetaCyc, so a group may be only a fragment of its pathway.

- 1,4-Dihydroxy-2-naphthoate + all-trans-Octaprenyl diphosphate -> Pyrophosphate + CO2 + 2-Demethylmenaquinone + 2 H+ in the intracellular. 2.5.1.-, no gene assigned.
- S-Adenosyl-L-methionine + 2-Demethylmenaquinone -> S-Adenosyl-L-homocysteine + H+ + Menaquinone in the intracellular. 2.1.1.-, no gene assigned.
- S-Adenosyl-L-homocysteine + H+ + Menaquinone -> S-Adenosyl-L-methionine + 2-Demethylmenaquinone in the intracellular. 2.1.1.-, no gene assigned.
- Pyrophosphate + CO2 + 2-Demethylmenaquinone + 2 H+ -> 1,4-Dihydroxy-2-naphthoate + all-trans-Octaprenyl diphosphate in the intracellular. 2.5.1.-, no gene assigned.
- CoA + ATP + 2-Succinylbenzoate -> Pyrophosphate + 2-Succinylbenzoyl-CoA + AMP + H+ in the intracellular. O-Succinylbenzoate:CoA ligase (AMP-forming), no gene assigned.
- Pyrophosphate + 2-Succinylbenzoyl-CoA + AMP + H+ -> CoA + ATP + 2-Succinylbenzoate in the intracellular. O-Succinylbenzoate:CoA ligase (AMP-forming), no gene assigned.
- H2O + 2-Succinylbenzoate -> 2-Succinyl-6-hydroxy-2,4-cyclohexadiene-1-carboxylate in the intracellular. 4.2.1.-, no gene assigned.
- 2-Succinyl-6-hydroxy-2,4-cyclohexadiene-1-carboxylate -> H2O + 2-Succinylbenzoate in the intracellular. 4.2.1.-, no gene assigned.
- 2-Oxoglutarate + L-Tyrosine -> 3-(4-Hydroxyphenyl)pyruvate + L-Glutamate in the intracellular. L-Tyrosine:2-oxoglutarate aminotransferase, no gene assigned.
- 3-(4-Hydroxyphenyl)pyruvate + L-Glutamate -> 2-Oxoglutarate + L-Tyrosine in the intracellular. L-Tyrosine:2-oxoglutarate aminotransferase, no gene assigned.
- Chorismate -> Isochorismate in the intracellular. Chorismate hydroxymutase, no gene assigned.
- Isochorismate -> Chorismate in the intracellular. Chorismate hydroxymutase, no gene assigned.